One subsystem of NT5046 (franciscozorrilla/melanie_screen_GEMs), a genome-scale metabolic model of an organism or community that the file does not name: 156 reactions and 140 genes.
The model file names no subsystems; reactions are grouped by the subsystem or pathway that their identifiers have in BiGG, VMH, KEGG or MetaCyc, so a group may be only a fragment of its pathway.

1. 2  hydroxymethyl phenol transport inout via proton symport
   H+ [extracellular space] + 2 Hydroxymethyl phenol [extracellular space] <-> H+ [cytosol] + 2 Hydroxymethyl phenol [cytosol]

2. 2 Phosphoglycolate transport inout via proton symport
   H+ [extracellular space] + 2-Phosphoglycolate [extracellular space] <-> 2-Phosphoglycolate [cytosol] + H+ [cytosol]

3. 4-hydroxy-L-threonine transport
   4-Hydroxy-L-threonine [extracellular space] <-> 4-Hydroxy-L-threonine [periplasm]

4. 5 Methylthio D ribose transport inout via proton symport
   5-Methylthio-D-ribose [extracellular space] + H+ [extracellular space] <-> 5-Methylthio-D-ribose [cytosol] + H+ [cytosol]

5. 6 Phospho D gluconate transport inout via proton symport
   H+ [extracellular space] + 6-Phospho-D-gluconate [extracellular space] <-> 6-Phospho-D-gluconate [cytosol] + H+ [cytosol]

6. L arabinitol transport via passive diffusion
   L Arabinitol [extracellular space] <-> L Arabinitol [cytosol]

7. 4 aminobenzoate extracellular to cytosol
   4-Aminobenzoate [extracellular space] <-> 4-Aminobenzoate [cytosol]

8. N-Acetyl-D-glucosamine transport via PEP:Pyr PTS
   Phosphoenolpyruvate [cytosol] + N-Acetyl-D-glucosamine [extracellular space] -> N-Acetyl-D-glucosamine 6-phosphate [cytosol] + Pyruvate [cytosol]
   Genes: NZ_CP027002_1_2115 or (NZ_CP027002_1_195 and NZ_CP027002_1_196) or (NZ_CP027002_1_195 and NZ_CP027002_1_196 and NZ_CP027002_1_2115)

9. L-alanine transport via ABC system
   ATP [cytosol] + H2O [cytosol] + L-Alanine [extracellular space] -> ADP [cytosol] + L-Alanine [cytosol] + H+ [cytosol] + Phosphate [cytosol]
   Genes: NZ_CP027002_1_3435

10. L-arabinose transport via ABC system, EC 3.6.3.17
   ATP [cytosol] + H2O [cytosol] + L-Arabinose [extracellular space] -> ADP [cytosol] + L-Arabinose [cytosol] + H+ [cytosol] + Phosphate [cytosol]
   Genes: NZ_CP027002_1_2954 or (NZ_CP027002_1_1667 and NZ_CP027002_1_1683 and NZ_CP027002_1_867)

11. L-arabinose transport via proton symport
   L-Arabinose [extracellular space] + H+ [extracellular space] <-> L-Arabinose [cytosol] + H+ [cytosol]
   Genes: NZ_CP027002_1_961

12. Arbutin transport via PEPPyr PTS
   Phosphoenolpyruvate [cytosol] + Arbutin [extracellular space] -> Arbutin 6-phosphate [cytosol] + Pyruvate [cytosol]
   Genes: NZ_CP027002_1_1587 and NZ_CP027002_1_195 and NZ_CP027002_1_196

13. L aspartate reversible transport via proton symport
   L-Aspartate [extracellular space] + H+ [extracellular space] <-> L-Aspartate [cytosol] + H+ [cytosol]
   Genes: NZ_CP027002_1_2420

14. Butanesulfonate transport via ABC system
   ATP [cytosol] + H2O [cytosol] + Butanesulfonate [extracellular space] -> ADP [cytosol] + H+ [cytosol] + Phosphate [cytosol] + Butanesulfonate [cytosol]
   Genes: NZ_CP027002_1_1141 and NZ_CP027002_1_1142

15. Calcium efflux  via ABC system, EC 3.6.3, 3.6.3.8
   ATP [cytosol] + Calcium [cytosol] + H2O [cytosol] -> ADP [cytosol] + H+ [cytosol] + Phosphate [cytosol] + Calcium [extracellular space]
   Genes: NZ_CP027002_1_807

16. Cadmium transport out via ABC system, EC 3.6.3.46
   ATP [cytosol] + Cadmium [cytosol] + H2O [cytosol] -> ADP [cytosol] + H+ [cytosol] + Phosphate [cytosol] + Cadmium [extracellular space]
   Genes: NZ_CP027002_1_2261 or NZ_CP027002_1_3339

17. Oligo-cellulose (6) transport via ABC system
   ATP [cytosol] + H2O [cytosol] + Cellulose (n=6 repeating units) [extracellular space] -> ADP [cytosol] + H+ [cytosol] + Phosphate [cytosol] + Cellulose (n=6 repeating units) [cytosol]

18. Cellobiose transport via ATP transporter
   ATP [cytosol] + H2O [cytosol] + Cellobiose [extracellular space] -> ADP [cytosol] + H+ [cytosol] + Phosphate [cytosol] + Cellobiose [cytosol]

19. Choline transport via ABC system
   ATP [cytosol] + H2O [cytosol] + Choline [extracellular space] -> ADP [cytosol] + Choline [cytosol] + H+ [cytosol] + Phosphate [cytosol]
   Genes: (NZ_CP027002_1_2840 and NZ_CP027002_1_2853) or (NZ_CP027002_1_2840 and NZ_CP027002_1_2870)

20. Choline sulfate transport in via ABC system
   ATP [cytosol] + H2O [cytosol] + Choline sulfate [extracellular space] -> ADP [cytosol] + H+ [cytosol] + Phosphate [cytosol] + Choline sulfate [cytosol]
   Genes: NZ_CP027002_1_2840 and NZ_CP027002_1_2853

21. Chloride transport via proton antiport (2:1) (periplasm)
   H+ [cytosol] + 2 Chloride [extracellular space] <-> 2 Chloride [cytosol] + H+ [extracellular space]

22. CMP transport inout via proton symport
   CMP [extracellular space] + H+ [extracellular space] <-> CMP [cytosol] + H+ [cytosol]

23. Cobalt transport via ABC system
   ATP [cytosol] + H2O [cytosol] + Co2+ [extracellular space] -> ADP [cytosol] + Co2+ [cytosol] + H+ [cytosol] + Phosphate [cytosol]
   Genes: NZ_CP027002_1_280 or (NZ_CP027002_1_1118 and NZ_CP027002_1_1119) or (NZ_CP027002_1_1118 and NZ_CP027002_1_1119 and NZ_CP027002_1_1120) or (NZ_CP027002_1_2120 and NZ_CP027002_1_2121 and NZ_CP027002_1_2122)

24. COAt
   CoA [extracellular space] <-> CoA [cytosol]

25. L-carnitine transport via ABC system
   ATP [cytosol] + H2O [cytosol] + L-Carnitine [extracellular space] -> ADP [cytosol] + L-Carnitine [cytosol] + H+ [cytosol] + Phosphate [cytosol]
   Genes: (NZ_CP027002_1_2840 and NZ_CP027002_1_2853) or (NZ_CP027002_1_2840 and NZ_CP027002_1_2870)

26. Cytosine transport in via proton symport
   Cytosine [extracellular space] + H+ [extracellular space] -> Cytosine [cytosol] + H+ [cytosol]

27. Cytidine transport in via proton symport
   Cytidine [extracellular space] + H+ [extracellular space] -> Cytidine [cytosol] + H+ [cytosol]

28. Diacetyl transport out via proton antiport
   H+ [extracellular space] + Diacetyl [cytosol] -> H+ [cytosol] + Diacetyl [extracellular space]

29. D-alanine transport via proton symport
   D-Alanine [extracellular space] + H+ [extracellular space] <-> D-Alanine [cytosol] + H+ [cytosol]
   Genes: NZ_CP027002_1_1559

30. Dodecanoate transport via proton symport
   Dodecanoate (n-C12:0) [periplasm] + H+ [periplasm] -> Dodecanoate (n-C12:0) [cytosol] + H+ [cytosol]

31. Dextrin transport in via proton symport
   H+ [extracellular space] + Dextrin [extracellular space] -> H+ [cytosol] + Dextrin [cytosol]

32. Dipeptide transport via ABC system  cgly
   ATP [cytosol] + H2O [cytosol] + Cys-Gly [extracellular space] -> ADP [cytosol] + Cys-Gly [cytosol] + H+ [cytosol] + Phosphate [cytosol]
   Genes: NZ_CP027002_1_1099 and NZ_CP027002_1_1101 and NZ_CP027002_1_1102

33. Ethanesulfonate transport via ABC system
   ATP [cytosol] + H2O [cytosol] + Ethanesulfonate [extracellular space] -> ADP [cytosol] + H+ [cytosol] + Phosphate [cytosol] + Ethanesulfonate [cytosol]
   Genes: NZ_CP027002_1_1141 and NZ_CP027002_1_1142

34. Iron (II) transport via ABC system
   ATP [cytosol] + H2O [cytosol] + Fe2+ [extracellular space] -> ADP [cytosol] + Fe2+ [cytosol] + H+ [cytosol] + Phosphate [cytosol]
   Genes: NZ_CP027002_1_1206 or NZ_CP027002_1_2273 or NZ_CP027002_1_633 or (NZ_CP027002_1_1754 and NZ_CP027002_1_318) or (NZ_CP027002_1_3324 and NZ_CP027002_1_3325)

35. Iron (III) transport via ABC system, EC 3.6.3.30
   ATP [cytosol] + H2O [cytosol] + Fe3+ [extracellular space] -> ADP [cytosol] + Fe3+ [cytosol] + H+ [cytosol] + Phosphate [cytosol]
   Genes: NZ_CP027002_1_588 or (NZ_CP027002_1_1754 and NZ_CP027002_1_318)

36. Iron  III  dicitrate transport via ABC system
   ATP [cytosol] + H2O [cytosol] + 2 Citrate [extracellular space] + Fe3+ [extracellular space] -> ADP [cytosol] + 2 Citrate [cytosol] + Fe3+ [cytosol] + H+ [cytosol] + Phosphate [cytosol]
   Genes: NZ_CP027002_1_280

37. Folate transport via proton simport
   H+ [extracellular space] + Folate [extracellular space] <-> H+ [cytosol] + Folate [cytosol]

38. D-fructose transport via PEP:Pyr PTS
   Phosphoenolpyruvate [cytosol] + D-Fructose [extracellular space] -> D-Fructose 1-phosphate [cytosol] + Pyruvate [cytosol]
   Genes: NZ_CP027002_1_3443 or NZ_CP027002_1_987 or (NZ_CP027002_1_195 and NZ_CP027002_1_196) or (NZ_CP027002_1_195 and NZ_CP027002_1_196 and NZ_CP027002_1_987) or (NZ_CP027002_1_1807 and NZ_CP027002_1_195 and NZ_CP027002_1_196 and NZ_CP027002_1_2547 and NZ_CP027002_1_2549 and NZ_CP027002_1_2882)

39. FUMt3
   Fumarate [cytosol] + H+ [extracellular space] -> H+ [cytosol] + Fumarate [extracellular space]

40. D-galactose transport via ABC system, EC 3.6.3.17
   ATP [cytosol] + H2O [cytosol] + D-Galactose [extracellular space] -> ADP [cytosol] + D-Galactose [cytosol] + H+ [cytosol] + Phosphate [cytosol]
   Genes: NZ_CP027002_1_2978 or (NZ_CP027002_1_1212 and NZ_CP027002_1_1666)

41. Galactarate transport in via proton symport
   H+ [extracellular space] + D Galactarate [extracellular space] -> H+ [cytosol] + D Galactarate [cytosol]

42. Galactomannan transport via ABC system
   ATP [cytosol] + H2O [cytosol] + Galactomannan(n=4 repeat units mannose, alpha-1,4 man) [extracellular space] -> ADP [cytosol] + H+ [cytosol] + Phosphate [cytosol] + Galactomannan(n=4 repeat units mannose, alpha-1,4 man) [cytosol]
   Genes: NZ_CP027002_1_1227 and NZ_CP027002_1_1228

43. Galactomannan transport via ABC system
   ATP [cytosol] + H2O [cytosol] + Galactomannan(n=6 repeat units mannose, alpha-1,4 man) [extracellular space] -> ADP [cytosol] + H+ [cytosol] + Phosphate [cytosol] + Galactomannan(n=6 repeat units mannose, alpha-1,4 man) [cytosol]
   Genes: NZ_CP027002_1_1227 and NZ_CP027002_1_1228

44. Galactitol transport via PEP:Pyr PTS
   Phosphoenolpyruvate [cytosol] + Galactitol [extracellular space] -> Galactitol 1-phosphate [cytosol] + Pyruvate [cytosol]
   Genes: NZ_CP027002_1_195 and NZ_CP027002_1_196

45. D-galacturonate transport via proton symport, reversible
   D-Galacturonate [extracellular space] + H+ [extracellular space] <-> D-Galacturonate [cytosol] + H+ [cytosol]

46. D-glucosamine transport via PEP:Pyr PTS
   Phosphoenolpyruvate [cytosol] + D-Glucosamine [extracellular space] -> D-Glucosamine 6-phosphate [cytosol] + Pyruvate [cytosol]
   Genes: (NZ_CP027002_1_195 and NZ_CP027002_1_196 and NZ_CP027002_1_2116) or (NZ_CP027002_1_1806 and NZ_CP027002_1_1807 and NZ_CP027002_1_195 and NZ_CP027002_1_196 and NZ_CP027002_1_2547)

47. Gamma butyrobetaine transport in via ABC system
   ATP [cytosol] + H2O [cytosol] + Gamma-butyrobetaine [extracellular space] -> ADP [cytosol] + Gamma-butyrobetaine [cytosol] + H+ [cytosol] + Phosphate [cytosol]
   Genes: NZ_CP027002_1_2840 and NZ_CP027002_1_2853

48. D-glucose transport via ABC system, EC 3.6.3.17
   ATP [cytosol] + H2O [cytosol] + D-Glucose [extracellular space] -> ADP [cytosol] + D-Glucose [cytosol] + H+ [cytosol] + Phosphate [cytosol]
   Genes: (NZ_CP027002_1_1212 and NZ_CP027002_1_1666) or (NZ_CP027002_1_1665 and NZ_CP027002_1_2318)

49. Glucomannan transport via ABC system
   ATP [cytosol] + H2O [cytosol] + Glucomannan (n=4 repeat units, glc beta-1,4 man) [extracellular space] -> ADP [cytosol] + H+ [cytosol] + Phosphate [cytosol] + Glucomannan (n=4 repeat units, glc beta-1,4 man) [cytosol]
   Genes: NZ_CP027002_1_1227 and NZ_CP027002_1_1228

50. Glucomannan transport via ABC system
   ATP [cytosol] + H2O [cytosol] + Glucomannan (n=6 repeat units, glc beta-1,4 man) [extracellular space] -> ADP [cytosol] + H+ [cytosol] + Phosphate [cytosol] + Glucomannan (n=6 repeat units, glc beta-1,4 man) [cytosol]
   Genes: NZ_CP027002_1_1227 and NZ_CP027002_1_1228

51. D-gluconate transport via proton symport, reversible
   D-Gluconate [extracellular space] + H+ [extracellular space] <-> D-Gluconate [cytosol] + H+ [cytosol]
   Genes: NZ_CP027002_1_649

52. D-glucose transport via PEP:Pyr PTS
   Phosphoenolpyruvate [cytosol] + D-Glucose [extracellular space] -> D-Glucose 6-phosphate [cytosol] + Pyruvate [cytosol]
   Genes: NZ_CP027002_1_889 or (NZ_CP027002_1_195 and NZ_CP027002_1_196) or (NZ_CP027002_1_195 and NZ_CP027002_1_196 and NZ_CP027002_1_889) or (NZ_CP027002_1_1806 and NZ_CP027002_1_1807 and NZ_CP027002_1_195 and NZ_CP027002_1_196 and NZ_CP027002_1_2547)

53. D-glucuronate transport via proton symport, reversible
   D-Glucuronate [extracellular space] + H+ [extracellular space] <-> D-Glucuronate [cytosol] + H+ [cytosol]

54. L-glutamine transport via ABC system, EC 3.6.3.21
   ATP [cytosol] + H2O [cytosol] + L-Glutamine [extracellular space] -> ADP [cytosol] + L-Glutamine [cytosol] + H+ [cytosol] + Phosphate [cytosol]
   Genes: NZ_CP027002_1_1616 or NZ_CP027002_1_798 or (NZ_CP027002_1_138 and NZ_CP027002_1_1388) or (NZ_CP027002_1_798 and NZ_CP027002_1_799)

55. L-glutamate transport via ABC system, EC 3.6.3.21
   ATP [cytosol] + H2O [cytosol] + L-Glutamate [extracellular space] -> ADP [cytosol] + L-Glutamate [cytosol] + H+ [cytosol] + Phosphate [cytosol]
   Genes: NZ_CP027002_1_1616 and NZ_CP027002_1_1617

56. L glutamate transport via proton symport  reversible
   L-Glutamate [extracellular space] + H+ [extracellular space] <-> L-Glutamate [cytosol] + H+ [cytosol]
   Genes: NZ_CP027002_1_2420

57. Glucan transport via ATP transporter
   ATP [cytosol] + H2O [cytosol] + Beta-1,3/1,4-glucan (Barley, n=6, Glc beta1->3,4 Glc) [extracellular space] -> ADP [cytosol] + H+ [cytosol] + Phosphate [cytosol] + Beta-1,3/1,4-glucan (Barley, n=6, Glc beta1->3,4 Glc) [cytosol]

58. Glucan transport via ATP transporter
   ATP [cytosol] + H2O [cytosol] + Beta-1,3/1,4-glucan (Barley, n=4, Glc beta1->3,4 Glc) [extracellular space] -> ADP [cytosol] + H+ [cytosol] + Phosphate [cytosol] + Beta-1,3/1,4-glucan (Barley, n=4, Glc beta1->3,4 Glc) [cytosol]

59. Na+/glutamate symport
   L-Glutamate [extracellular space] + Sodium [extracellular space] -> L-Glutamate [cytosol] + Sodium [cytosol]
   Genes: NZ_CP027002_1_2420

60. Glycine transport via ABC system
   ATP [cytosol] + H2O [cytosol] + Glycine [periplasm] -> ADP [cytosol] + Glycine [cytosol] + H+ [cytosol] + Phosphate [cytosol]
   Genes: NZ_CP027002_1_2870 or NZ_CP027002_1_3435

61. Glycine betaine transport via ABC system
   ATP [cytosol] + H2O [cytosol] + Glycine betaine [extracellular space] -> ADP [cytosol] + Glycine betaine [cytosol] + H+ [cytosol] + Phosphate [cytosol]
   Genes: NZ_CP027002_1_2870 or (NZ_CP027002_1_2840 and NZ_CP027002_1_2853) or (NZ_CP027002_1_2840 and NZ_CP027002_1_2870)

62. Glycine betaine transport via proton symport, reversible
   Glycine betaine [extracellular space] + H+ [extracellular space] <-> Glycine betaine [cytosol] + H+ [cytosol]

63. Sn-Glycerol 3-phosphate transport via ABC system, EC 3.6.3.20
   ATP [cytosol] + H2O [cytosol] + Glycerol 3-phosphate [extracellular space] -> ADP [cytosol] + Glycerol 3-phosphate [cytosol] + H+ [cytosol] + Phosphate [cytosol]
   Genes: (NZ_CP027002_1_2052 and NZ_CP027002_1_3298) or (NZ_CP027002_1_2313 and NZ_CP027002_1_2314) or (NZ_CP027002_1_2313 and NZ_CP027002_1_2315) or (NZ_CP027002_1_1213 and NZ_CP027002_1_1214 and NZ_CP027002_1_2127)

64. Hexadecanoate transport via proton symport
   H+ [periplasm] + Hexadecanoate (n-C16:0) [periplasm] -> H+ [cytosol] + Hexadecanoate (n-C16:0) [cytosol]

65. Mercury transport
   Hg2+ [extracellular space] <-> Hg2+ [cytosol]

66. L-histidine transport via ABC system, EC 3.6.3.21
   ATP [cytosol] + H2O [cytosol] + L-Histidine [extracellular space] -> ADP [cytosol] + H+ [cytosol] + L-Histidine [cytosol] + Phosphate [cytosol]
   Genes: NZ_CP027002_1_971

67. Ydroxyphenylacetate transport in via proton symporter
   H+ [extracellular space] + 4-Hydroxyphenylacetate [extracellular space] <-> H+ [cytosol] + 4-Hydroxyphenylacetate [cytosol]

68. Hydroquinone transport inout via proton symport
   H+ [extracellular space] + Hydroquinone [extracellular space] <-> H+ [cytosol] + Hydroquinone [cytosol]

69. Indoleacetaldehyde transport  extracellular
   Indole 3 acetaldehyde [cytosol] <-> Indole 3 acetaldehyde [extracellular space]

70. L-isoleucine transport via ABC system
   ATP [cytosol] + H2O [cytosol] + L-Isoleucine [extracellular space] -> ADP [cytosol] + H+ [cytosol] + L-Isoleucine [cytosol] + Phosphate [cytosol]
   Genes: NZ_CP027002_1_3435

71. L isoleucine reversible transport via proton symport
   H+ [extracellular space] + L-Isoleucine [extracellular space] <-> H+ [cytosol] + L-Isoleucine [cytosol]
   Genes: NZ_CP027002_1_299

72. Inosine transport in via proton symport
   H+ [extracellular space] + Inosine [extracellular space] -> H+ [cytosol] + Inosine [cytosol]

73. Inositol transport in via ABC transport
   ATP [cytosol] + H2O [cytosol] + Myo-Inositol [extracellular space] -> ADP [cytosol] + H+ [cytosol] + Myo-Inositol [cytosol] + Phosphate [cytosol]
   Genes: NZ_CP027002_1_1242

74. Inositol transport in via proton symport
   H+ [extracellular space] + Myo-Inositol [extracellular space] <-> H+ [cytosol] + Myo-Inositol [cytosol]

75. Isethionate transport via ABC system
   ATP [cytosol] + H2O [cytosol] + Isethionate [extracellular space] -> ADP [cytosol] + H+ [cytosol] + Phosphate [cytosol] + Isethionate [cytosol]
   Genes: NZ_CP027002_1_1141 and NZ_CP027002_1_1142

76. Potassium ABC transporter, EC 3.6.3.12
   ATP [cytosol] + H2O [cytosol] + Potassium [extracellular space] -> ADP [cytosol] + H+ [cytosol] + Potassium [cytosol] + Phosphate [cytosol]
   Genes: NZ_CP027002_1_900 and NZ_CP027002_1_901 and NZ_CP027002_1_902

77. Lactose transport via ABC system (import)
   ATP [cytosol] + H2O [cytosol] + Lactose [extracellular space] -> ADP [cytosol] + H+ [cytosol] + Lactose [cytosol] + Phosphate [cytosol]
   Genes: NZ_CP027002_1_2313

78. Cysteate transport via ABC system
   ATP [cytosol] + H2O [cytosol] + L-Cysteate [extracellular space] -> ADP [cytosol] + H+ [cytosol] + Phosphate [cytosol] + L-Cysteate [cytosol]
   Genes: NZ_CP027002_1_1141 and NZ_CP027002_1_1142

79. L-leucine transport via ABC system
   ATP [cytosol] + H2O [cytosol] + L-Leucine [extracellular space] -> ADP [cytosol] + H+ [cytosol] + L-Leucine [cytosol] + Phosphate [cytosol]
   Genes: NZ_CP027002_1_3435

80. L leucine reversible transport via proton symport
   H+ [extracellular space] + L-Leucine [extracellular space] <-> H+ [cytosol] + L-Leucine [cytosol]
   Genes: NZ_CP027002_1_299

81. L-leucine transport in via sodium symport
   L-Leucine [periplasm] + Sodium [periplasm] <-> L-Leucine [cytosol] + Sodium [cytosol]

82. Laminoribiose transport via ABC-transporter
   ATP [cytosol] + H2O [cytosol] + Laminaribiose [extracellular space] -> ADP [cytosol] + H+ [cytosol] + Phosphate [cytosol] + Laminaribiose [cytosol]
   Genes: NZ_CP027002_1_1212 and NZ_CP027002_1_1666

83. Malate HNa lactate antiporter
   L-Lactate [cytosol] + Sodium [cytosol] + 2 H+ [extracellular space] + L-Malate [extracellular space] -> 2 H+ [cytosol] + L-Malate [cytosol] + L-Lactate [extracellular space] + Sodium [extracellular space]
   Genes: NZ_CP027002_1_1381

84. Maltose transport via ABC system, EC 3.6.3.19
   ATP [cytosol] + H2O [cytosol] + Maltose [extracellular space] -> ADP [cytosol] + H+ [cytosol] + Maltose [cytosol] + Phosphate [cytosol]
   Genes: NZ_CP027002_1_1212 or (NZ_CP027002_1_1212 and NZ_CP027002_1_1666) or (NZ_CP027002_1_1213 and NZ_CP027002_1_1214) or (NZ_CP027002_1_1665 and NZ_CP027002_1_2318) or (NZ_CP027002_1_1751 and NZ_CP027002_1_2323) or (NZ_CP027002_1_3373 and NZ_CP027002_1_867) or (NZ_CP027002_1_1212 and NZ_CP027002_1_1348 and NZ_CP027002_1_1700) or (NZ_CP027002_1_1213 and NZ_CP027002_1_1214 and NZ_CP027002_1_2127)

85. MALTHPabc
   ATP [cytosol] + H2O [cytosol] + Maltoheptaose [extracellular space] -> ADP [cytosol] + H+ [cytosol] + Maltoheptaose [cytosol] + Phosphate [cytosol]
   Genes: NZ_CP027002_1_1665 and NZ_CP027002_1_2318

86. Maltohexaose transport via ABC system
   ATP [cytosol] + H2O [cytosol] + Maltohexaose [extracellular space] -> ADP [cytosol] + H+ [cytosol] + Maltohexaose [cytosol] + Phosphate [cytosol]
   Genes: NZ_CP027002_1_1751 and NZ_CP027002_1_2323

87. Maltose transport via PEP:Pyr PTS
   Phosphoenolpyruvate [cytosol] + Maltose [extracellular space] -> Maltose 6'-phosphate [cytosol] + Pyruvate [cytosol]
   Genes: NZ_CP027002_1_195 and NZ_CP027002_1_196

88. Maltotriose transport via ABC system, EC 3.6.3
   ATP [cytosol] + H2O [cytosol] + Maltotriose [extracellular space] -> ADP [cytosol] + H+ [cytosol] + Maltotriose [cytosol] + Phosphate [cytosol]
   Genes: NZ_CP027002_1_1212 or (NZ_CP027002_1_1212 and NZ_CP027002_1_1666) or (NZ_CP027002_1_1751 and NZ_CP027002_1_2323)

89. MAN1P transport inout via proton symport
   H+ [extracellular space] + D-Mannose 1-phosphate [extracellular space] <-> H+ [cytosol] + D-Mannose 1-phosphate [cytosol]

90. MAN6P transport inout via proton symport
   H+ [extracellular space] + D-Mannose 6-phosphate [extracellular space] <-> H+ [cytosol] + D-Mannose 6-phosphate [cytosol]

91. D-mannose transport via PEP:Pyr PTS
   Phosphoenolpyruvate [cytosol] + D-Mannose [extracellular space] -> D-Mannose 6-phosphate [cytosol] + Pyruvate [cytosol]
   Genes: (NZ_CP027002_1_195 and NZ_CP027002_1_196) or (NZ_CP027002_1_1806 and NZ_CP027002_1_1807 and NZ_CP027002_1_195 and NZ_CP027002_1_196 and NZ_CP027002_1_2547)

92. Melibiose transport via ABC system (import)
   ATP [cytosol] + H2O [cytosol] + Melibiose [extracellular space] -> ADP [cytosol] + H+ [cytosol] + Melibiose [cytosol] + Phosphate [cytosol]
   Genes: NZ_CP027002_1_1212 and NZ_CP027002_1_1666

93. L-methionine transport via ABC system
   ATP [cytosol] + H2O [cytosol] + L-Methionine [extracellular space] -> ADP [cytosol] + H+ [cytosol] + L-Methionine [cytosol] + Phosphate [cytosol]
   Genes: NZ_CP027002_1_798 or (NZ_CP027002_1_2306 and NZ_CP027002_1_2307 and NZ_CP027002_1_2308)

94. L methionine S oxide transport via ABC system
   ATP [cytosol] + H2O [cytosol] + L Methionine S oxide [extracellular space] -> ADP [cytosol] + H+ [cytosol] + Phosphate [cytosol] + L Methionine S oxide [cytosol]
   Genes: NZ_CP027002_1_798 or (NZ_CP027002_1_2306 and NZ_CP027002_1_2307 and NZ_CP027002_1_2308)

95. L methionine R oxide transport via ABC system
   ATP [cytosol] + H2O [cytosol] + L methionine R oxide [extracellular space] -> ADP [cytosol] + H+ [cytosol] + Phosphate [cytosol] + L methionine R oxide [cytosol]
   Genes: NZ_CP027002_1_798 or (NZ_CP027002_1_2306 and NZ_CP027002_1_2307 and NZ_CP027002_1_2308)

96. Magnesium transport in/out via permease (no H+)
   Magnesium [extracellular space] -> Magnesium [cytosol]
   Genes: NZ_CP027002_1_3158 or NZ_CP027002_1_3310 or NZ_CP027002_1_388

97. Manganese transport via ABC system, EC 3.6.3.35
   ATP [cytosol] + H2O [cytosol] + Mn2+ [extracellular space] -> ADP [cytosol] + H+ [cytosol] + Mn2+ [cytosol] + Phosphate [cytosol]
   Genes: NZ_CP027002_1_1165 or NZ_CP027002_1_1388 or NZ_CP027002_1_3379

98. Mannitol transport via PEP:Pyr PTS
   Phosphoenolpyruvate [cytosol] + D-Mannitol [extracellular space] -> D-Mannitol 1-phosphate [cytosol] + Pyruvate [cytosol]
   Genes: NZ_CP027002_1_195 and NZ_CP027002_1_196

99. Manganese transport in via proton symport
   H+ [extracellular space] + Mn2+ [extracellular space] -> H+ [cytosol] + Mn2+ [cytosol]
   Genes: NZ_CP027002_1_2248

100. Molybdate transport via ABC system, EC 3.6.3.29
   ATP [cytosol] + H2O [cytosol] + Molybdate [extracellular space] -> ADP [cytosol] + H+ [cytosol] + Molybdate [cytosol] + Phosphate [cytosol]
   Genes: NZ_CP027002_1_3177 or (NZ_CP027002_1_3177 and NZ_CP027002_1_3178 and NZ_CP027002_1_3179)

101. Methanesulfonate transport via ABC system
   ATP [cytosol] + H2O [cytosol] + Methanesulfonate [extracellular space] -> ADP [cytosol] + H+ [cytosol] + Methanesulfonate [cytosol] + Phosphate [cytosol]
   Genes: NZ_CP027002_1_1141 and NZ_CP027002_1_1142

102. NADH: quinone oxidoreductas, NQR-type
   4 H+ [cytosol] + Sodium [cytosol] + NADH [cytosol] + Ubiquinone-8 [cytosol] -> NAD+ [cytosol] + Ubiquinol-8 [cytosol] + 3 H+ [periplasm] + Sodium [periplasm]
   Genes: NZ_CP027002_1_624

103. Sodium proton antiporter (H:NA is 2)
   Sodium [cytosol] + 2 H+ [extracellular space] -> 2 H+ [cytosol] + Sodium [extracellular space]
   Genes: NZ_CP027002_1_1472

104. Active co2 transporter facilitator (periplasm)
   3 H+ [cytosol] + H2O [cytosol] + NADPH [cytosol] + CO2 [periplasm] + Plastoquinone [periplasm] -> Bicarbonate [cytosol] + NADP+ [cytosol] + 3 H+ [periplasm] + Plastoquinol [periplasm]
   Genes: NZ_CP027002_1_1742 and NZ_CP027002_1_2946

105. Nickel transport via ABC system, EC 3.6.3.24
   ATP [cytosol] + H2O [cytosol] + Nickel [extracellular space] -> ADP [cytosol] + H+ [cytosol] + Nickel [cytosol] + Phosphate [cytosol]
   Genes: NZ_CP027002_1_1233 or NZ_CP027002_1_2306

106. Nitrate transport in via proton symport
   H+ [extracellular space] + Nitrate [extracellular space] -> H+ [cytosol] + Nitrate [cytosol]

107. O-antigen unit (O5) translocase
   H+ [periplasm] + Undecaprenyl diphosphate galactose-rhamnose-mannose-abequose-acetyl [cytosol] -> H+ [cytosol] + Undecaprenyl diphosphate galactose-rhamnose-mannose-abequose-acetyl [periplasm]

108. O-antigen unit (O5) translocase
   Undecaprenyl diphosphate galactose-rhamnose-mannose-abequose-acetyl [periplasm] -> Undecaprenyl diphosphate galactose-rhamnose-mannose-abequose-acetyl [extracellular space]

109. Octadecanoate transport via proton symport
   H+ [periplasm] + Octadecanoate (n-C18:0) [periplasm] -> H+ [cytosol] + Octadecanoate (n-C18:0) [cytosol]

110. Octadecenoate transport via proton symport
   H+ [periplasm] + Octadecenoate (n-C18:1) [periplasm] -> H+ [cytosol] + Octadecenoate (n-C18:1) [cytosol]

111. Oxalate transport in via proton symport
   H+ [extracellular space] + Oxalate [extracellular space] -> H+ [cytosol] + Oxalate [cytosol]

112. PACt2r
   H+ [extracellular space] + Phenylacetic acid [extracellular space] <-> H+ [cytosol] + Phenylacetic acid [cytosol]

113. Pdima translocase
   Phthiocerol dimycocerosate A (Mtb) [cytosol] -> Phthiocerol dimycocerosate A (Mtb) [extracellular space]

114. Phosphate transport via ABC system, EC 3.6.3.27
   ATP [cytosol] + H2O [cytosol] + Phosphate [extracellular space] -> ADP [cytosol] + H+ [cytosol] + 2 Phosphate [cytosol]
   Genes: NZ_CP027002_1_3008 or (NZ_CP027002_1_3005 and NZ_CP027002_1_3007) or (NZ_CP027002_1_3005 and NZ_CP027002_1_3008) or (NZ_CP027002_1_3005 and NZ_CP027002_1_3006 and NZ_CP027002_1_3007 and NZ_CP027002_1_3008)

115. Phosphate transport in/out via three Na+ symporter
   3 Sodium [extracellular space] + Phosphate [extracellular space] -> 3 Sodium [cytosol] + Phosphate [cytosol]
   Genes: NZ_CP027002_1_3004

116. L-proline transport via ABC system
   ATP [cytosol] + H2O [cytosol] + L-Proline [extracellular space] -> ADP [cytosol] + H+ [cytosol] + Phosphate [cytosol] + L-Proline [cytosol]
   Genes: NZ_CP027002_1_2870 or NZ_CP027002_1_971 or (NZ_CP027002_1_2840 and NZ_CP027002_1_2853) or (NZ_CP027002_1_2840 and NZ_CP027002_1_2870) or (NZ_CP027002_1_2852 and NZ_CP027002_1_971)

117. Putrescine transport via ABC system, EC 3.6.3.31
   ATP [cytosol] + H2O [cytosol] + Putrescine [extracellular space] -> ADP [cytosol] + H+ [cytosol] + Phosphate [cytosol] + Putrescine [cytosol]
   Genes: NZ_CP027002_1_1871 or NZ_CP027002_1_2870 or NZ_CP027002_1_344 or (NZ_CP027002_1_264 and NZ_CP027002_1_344)

118. Riboflavin transport in via proton symport
   H+ [extracellular space] + Riboflavin [extracellular space] -> H+ [cytosol] + Riboflavin [cytosol]
   Genes: NZ_CP027002_1_2809

119. L-rhamnose transport (ATP-dependent)
   ATP [cytosol] + H2O [cytosol] + L-Rhamnose [extracellular space] -> ADP [cytosol] + H+ [cytosol] + Phosphate [cytosol] + L-Rhamnose [cytosol]
   Genes: NZ_CP027002_1_1227 and NZ_CP027002_1_1228 and NZ_CP027002_1_1229

120. Nicotinamide riboside transport into periplasm
   N Ribosylnicotinamide C11H15N2O5 [extracellular space] -> N Ribosylnicotinamide C11H15N2O5 [periplasm]

121. Nicotinamide riboside transport
   N Ribosylnicotinamide C11H15N2O5 [periplasm] -> N Ribosylnicotinamide C11H15N2O5 [cytosol]
   Genes: NZ_CP027002_1_3148

122. Ferredoxin:NAD oxidoreductase ( 2 protons traslocation)
   3 H+ [cytosol] + NAD+ [cytosol] + Ferredoxin (reduced form 4:2) [cytosol] -> NADH [cytosol] + 2 H+ [extracellular space] + Ferredoxin (oxidized form 4:2) [cytosol]
   Genes: NZ_CP027002_1_754 and NZ_CP027002_1_755 and NZ_CP027002_1_756 and NZ_CP027002_1_758 and NZ_CP027002_1_759

123. Salicin transport via PEP:Pyr PTS
   Phosphoenolpyruvate [cytosol] + Salicin [extracellular space] -> Pyruvate [cytosol] + Salicin 6-phosphate [cytosol]
   Genes: NZ_CP027002_1_1587 and NZ_CP027002_1_195 and NZ_CP027002_1_196

124. L-serine transport via ABC system (periplasm)
   ATP [cytosol] + H2O [cytosol] + L-Serine [periplasm] -> ADP [cytosol] + H+ [cytosol] + Phosphate [cytosol] + L-Serine [cytosol]
   Genes: NZ_CP027002_1_3435

125. Spermidine transport via ABC system, EC 3.6.3.31
   ATP [cytosol] + H2O [cytosol] + Spermidine [extracellular space] -> ADP [cytosol] + H+ [cytosol] + Phosphate [cytosol] + Spermidine [cytosol]
   Genes: NZ_CP027002_1_1871 or NZ_CP027002_1_344 or (NZ_CP027002_1_264 and NZ_CP027002_1_344) or (NZ_CP027002_1_263 and NZ_CP027002_1_264 and NZ_CP027002_1_265)

126. Sulfur diffusion
   Sulfur [extracellular space] <-> Sulfur [cytosol]
   Genes: none (spontaneous)

127. Succinate efflux via proton symport
   H+ [cytosol] + Succinate [cytosol] -> H+ [extracellular space] + Succinate [extracellular space]

128. Tartrate/succinate antiporter
   Succinate [cytosol] + L-tartrate [extracellular space] <-> L-tartrate [cytosol] + Succinate [extracellular space]

129. Sucrose transport via PEP:Pyr PTS
   Phosphoenolpyruvate [cytosol] + Sucrose [extracellular space] -> Pyruvate [cytosol] + Sucrose 6-phosphate [cytosol]
   Genes: NZ_CP027002_1_2836 or (NZ_CP027002_1_195 and NZ_CP027002_1_196) or (NZ_CP027002_1_195 and NZ_CP027002_1_196 and NZ_CP027002_1_2836)

130. Sucrose ABC transporter (periplasm)
   ATP [cytosol] + H2O [cytosol] + Sucrose [periplasm] -> ADP [cytosol] + H+ [cytosol] + Phosphate [cytosol] + Sucrose [cytosol]
   Genes: NZ_CP027002_1_2050 and NZ_CP027002_1_2323

131. Sulfate transport via ABC system, EC 3.6.3.25
   ATP [cytosol] + H2O [cytosol] + Sulfate [extracellular space] -> ADP [cytosol] + H+ [cytosol] + Phosphate [cytosol] + Sulfate [cytosol]
   Genes: NZ_CP027002_1_1871 or NZ_CP027002_1_2870

132. Taurine transport via ABC system, EC 3.6.3.36
   ATP [cytosol] + H2O [cytosol] + Taurine [extracellular space] -> ADP [cytosol] + H+ [cytosol] + Phosphate [cytosol] + Taurine [cytosol]
   Genes: NZ_CP027002_1_1141 or (NZ_CP027002_1_1141 and NZ_CP027002_1_1142)

133. Thiamine transport via ABC system
   ATP [cytosol] + H2O [cytosol] + Thiamin [extracellular space] -> ADP [cytosol] + H+ [cytosol] + Phosphate [cytosol] + Thiamin [cytosol]

134. Trehalose  transport via ABC system
   ATP [cytosol] + H2O [cytosol] + Trehalose [extracellular space] -> ADP [cytosol] + H+ [cytosol] + Phosphate [cytosol] + Trehalose [cytosol]
   Genes: NZ_CP027002_1_1212 or (NZ_CP027002_1_1665 and NZ_CP027002_1_2318)

135. Trehalose transport via PEP:Pyr PTS, EC 2.7.1.69
   Phosphoenolpyruvate [cytosol] + Trehalose [extracellular space] -> Pyruvate [cytosol] + Alpha,alpha'-Trehalose 6-phosphate [cytosol]
   Genes: (NZ_CP027002_1_195 and NZ_CP027002_1_196) or (NZ_CP027002_1_195 and NZ_CP027002_1_196 and NZ_CP027002_1_2836)

136. Thiosulfate transport via ABC system, EC 3.6.3.25
   ATP [cytosol] + H2O [cytosol] + Thiosulfate [extracellular space] -> ADP [cytosol] + H+ [cytosol] + Phosphate [cytosol] + Thiosulfate [cytosol]
   Genes: NZ_CP027002_1_1871 or NZ_CP027002_1_2870

137. Tetradecanoate transport via proton symport
   H+ [periplasm] + Tetradecanoate (n-C14:0) [periplasm] -> H+ [cytosol] + Tetradecanoate (n-C14:0) [cytosol]

138. Trithionate transport
   Trithionate [extracellular space] -> Trithionate [periplasm]

139. Uracil transport in via proton symport
   H+ [extracellular space] + Uracil [extracellular space] -> H+ [cytosol] + Uracil [cytosol]
   Genes: NZ_CP027002_1_29

140. Urate permease
   H+ [extracellular space] + Urate [extracellular space] <-> H+ [cytosol] + Urate [cytosol]
   Genes: NZ_CP027002_1_1084 or NZ_CP027002_1_3165

141. L-valine transport via ABC system
   ATP [cytosol] + H2O [cytosol] + L-Valine [extracellular space] -> ADP [cytosol] + H+ [cytosol] + Phosphate [cytosol] + L-Valine [cytosol]
   Genes: NZ_CP027002_1_3435

142. L valine reversible transport via proton symport
   H+ [extracellular space] + L-Valine [extracellular space] <-> H+ [cytosol] + L-Valine [cytosol]
   Genes: NZ_CP027002_1_299

143. Xanthine transport in via proton symport
   H+ [extracellular space] + Xanthine [extracellular space] -> H+ [cytosol] + Xanthine [cytosol]
   Genes: NZ_CP027002_1_1084 or NZ_CP027002_1_326

144. Xylotriose ABC transport
   ATP [cytosol] + H2O [cytosol] + Xylotriose [extracellular space] -> ADP [cytosol] + H+ [cytosol] + Phosphate [cytosol] + Xylotriose [cytosol]

145. D-xylose transport via ABC system
   ATP [cytosol] + H2O [cytosol] + D-Xylose [extracellular space] -> ADP [cytosol] + H+ [cytosol] + Phosphate [cytosol] + D-Xylose [cytosol]
   Genes: (NZ_CP027002_1_1227 and NZ_CP027002_1_1229) or (NZ_CP027002_1_1533 and NZ_CP027002_1_2977) or (NZ_CP027002_1_1665 and NZ_CP027002_1_2318) or (NZ_CP027002_1_2976 and NZ_CP027002_1_2977 and NZ_CP027002_1_2978)

146. Oligo-xylan ABC transport
   ATP [cytosol] + H2O [cytosol] + Xylan (4 backbone units, 1 glcur side chain) [extracellular space] -> ADP [cytosol] + H+ [cytosol] + Phosphate [cytosol] + Xylan (4 backbone units, 1 glcur side chain) [cytosol]
   Genes: NZ_CP027002_1_1227 and NZ_CP027002_1_1229

147. Xylobiose ABC transport
   ATP [cytosol] + H2O [cytosol] + Xylobiose [extracellular space] -> ADP [cytosol] + H+ [cytosol] + Phosphate [cytosol] + Xylobiose [cytosol]

148. Zinc transport via ABC system, EC 3.6.3.5
   ATP [cytosol] + H2O [cytosol] + Zinc [extracellular space] -> ADP [cytosol] + H+ [cytosol] + Phosphate [cytosol] + Zinc [cytosol]
   Genes: NZ_CP027002_1_1165 or NZ_CP027002_1_1388 or NZ_CP027002_1_280 or NZ_CP027002_1_898

149. Acetoin transport via ABC system
   ATP [cytosol] + H2O [cytosol] + R Acetoin [extracellular space] -> ADP [cytosol] + H+ [cytosol] + Phosphate [cytosol] + R Acetoin [cytosol]
   Genes: NZ_CP027002_1_2863 and NZ_CP027002_1_2865 and NZ_CP027002_1_3127

150. Acetoin efflux  via ABC system
   ATP [cytosol] + H2O [cytosol] + R Acetoin [cytosol] -> ADP [cytosol] + H+ [cytosol] + Phosphate [cytosol] + R Acetoin [extracellular space]
   Genes: NZ_CP027002_1_2863 and NZ_CP027002_1_2865 and NZ_CP027002_1_3127

151. Copper transport via ABC system, EC 3.6.3.4
   ATP [cytosol] + H2O [cytosol] + Cu2+ [extracellular space] -> ADP [cytosol] + Cu2+ [cytosol] + H+ [cytosol] + Phosphate [cytosol]
   Genes: NZ_CP027002_1_3339

152. Copper export via ATPase, EC 3.6.3.4
   ATP [cytosol] + Cu2+ [cytosol] + H2O [cytosol] -> ADP [cytosol] + H+ [cytosol] + Phosphate [cytosol] + Cu2+ [extracellular space]
   Genes: NZ_CP027002_1_1086 or NZ_CP027002_1_3339

153. Nitrite transport in via proton symport, reversible
   H+ [extracellular space] + Nitrite [extracellular space] <-> H+ [cytosol] + Nitrite [cytosol]
   Genes: NZ_CP027002_1_173

154. Nitrate transport in via nitrite antiport
   Nitrite [cytosol] + Nitrate [extracellular space] -> Nitrate [cytosol] + Nitrite [extracellular space]

155. D-ribose transport via ABC system, EC 3.6.3.17
   ATP [cytosol] + H2O [cytosol] + D-Ribose [extracellular space] -> ADP [cytosol] + H+ [cytosol] + Phosphate [cytosol] + D-Ribose [cytosol]
   Genes: (NZ_CP027002_1_1665 and NZ_CP027002_1_2318) or (NZ_CP027002_1_2977 and NZ_CP027002_1_2978) or (NZ_CP027002_1_2133 and NZ_CP027002_1_2953 and NZ_CP027002_1_2978) or (NZ_CP027002_1_2427 and NZ_CP027002_1_2428 and NZ_CP027002_1_2429 and NZ_CP027002_1_2430) or (NZ_CP027002_1_2427 and NZ_CP027002_1_2978 and NZ_CP027002_1_2979 and NZ_CP027002_1_977)

156. D ribose transport out via ABC system
   ATP [cytosol] + H2O [cytosol] + D-Ribose [cytosol] -> ADP [cytosol] + H+ [cytosol] + Phosphate [cytosol] + D-Ribose [extracellular space]
   Genes: NZ_CP027002_1_2427 and NZ_CP027002_1_2428 and NZ_CP027002_1_2429 and NZ_CP027002_1_2430

Subsystem: Transport